HS (PaulineGHG/aucomana): benzoyl-CoA degradation I (aerobic)
Organism: an organism or community that the file does not name
3 reactions and 8 genes.

1. fatty oxidation complex, alpha subunit FadJ
   (3S)-hydroxyadipyl-CoA <-> trans-2,3-dehydroadipyl-coA + H2O  (cytosol)
   Genes: (CP000802_1_1476) or (CP000802_1_4069) or (CP000802_1_1475) or (CP000802_1_2481) or (CP000802_1_4451)

2. fatty oxidation complex, alpha subunit FadJ
   (3S)-hydroxyadipyl-CoA + NAD+ <-> H+ + 3-oxoadipyl-CoA + NADH  (cytosol)
   Genes: (CP000802_1_2481) or (CP000802_1_4069) or (CP000802_1_1477)

3. beta-ketoadipyl CoA thiolase
   3-oxoadipyl-CoA + CoA -> succinyl-CoA + acetyl-CoA  (cytosol)
   Genes: (CP000802_1_1479) or (CP000802_1_1474)

Genes: CP000802_1_1476, CP000802_1_4069, CP000802_1_1475, CP000802_1_2481, CP000802_1_4451, CP000802_1_1479, CP000802_1_1474, CP000802_1_1477